Tetrahydrobiopterin metabolism in Escherichia coli P0302293 8
Subsystem of AGORA2 Escherichia coli P0302293 8, a genome-scale metabolic model of Escherichia coli P0302293 8, version 2.01. It holds 3 reactions and 2 genes.

- 6,7-dihydrobiopterin + H+ + NADH => NAD+ + 5,6,7,8-tetrahydrobiopterin in the cytosol. 6, 7-Dihydropteridine Reductase (EC 1.5.1.34), encoded by ECP03022938_RS19945.
- GTP + H2O => 7,8-dihydroneopterin 3-triphosphate(4-) + Formate + H+ in the cytosol. GTP Cyclohydrolase I (EC 3.5.4.16), encoded by 1116077.3.2599_1.peg.
- 6,7-dihydrobiopterin + H+ + NADPH => NADP+ + 5,6,7,8-tetrahydrobiopterin in the cytosol. NADPH:6, 7-Dihydropteridine Oxidoreductase Ec:1.5.1.34, encoded by ECP03022938_RS19945.

Genes: ECP03022938_RS19945, 1116077.3.2599_1.peg